One subsystem of 459_or_mb1_mdr_rdr_dp_mb2_lib_bz_fix (JorgeAEP/JorgeEspejel_MasterThesis), a genome-scale metabolic model of an organism or community that the file does not name: 6 reactions and 10 genes.
The model file names no subsystems; reactions are grouped by the subsystem or pathway that their identifiers have in BiGG, VMH, KEGG or MetaCyc, so a group may be only a fragment of its pathway.

reaction | equation | compartment | EC | gene rule | PMID
UDP N acetylglucosamine diphosphorylase | N-Acetyl-D-glucosamine 1-phosphate + H+ + UTP <=> Diphosphate + UDP-N-acetyl-D-galactosamine | cytosol | 2.7.7.23 | FOINLA_06841 | -
Glutamine synthetase | ATP + L-Glutamate + Ammonium => ADP + L-Glutamine + H+ + Phosphate | cytosol | 6.3.1.2 | FOINLA_01899 or FOINLA_04323 or FOINLA_05135 or FOINLA_06208 | -
Glutaminase | L-Glutamine + H2O => L-Glutamate + Ammonium | cytosol | 1.4.1.13, 1.4.7.1, 3.5.1.2, 3.5.1.38, 4.3.3.6, 6.3.4.2, 6.3.5.2, 6.3.5.4, 6.3.5.5 | FOINLA_02881 or FOINLA_04498 | -
Glutamate dehydrogenase  NAD | L-Glutamate + H2O + NAD+ <=> 2-Oxoglutarate + H+ + NADH + Ammonium | cytosol | 1.4.1.2, 1.4.1.3, 1.4.1.4 | FOINLA_02542 | -
Glutamate synthase  NADH2 | 2-Oxoglutarate + L-Glutamine + H+ + NADH => 2 L-Glutamate + NAD+ | cytosol | 1.4.1.14 | FOINLA_02036 and FOINLA_02037 | -
Glutamate synthase (NADPH) | 2-Oxoglutarate + L-Glutamine + H+ + NADPH => 2 L-Glutamate + NADP+ | cytosol | 1.4.1.13 | FOINLA_02037 or (FOINLA_02036 and FOINLA_02037) | -

Subsystem: Glutamate metabolism